Carbon metabolism - Legionella micdadei
KEGG pathway tmc01200
Organism: Legionella micdadei (Prokaryotes > Bacteria > other Gammaproteobacteria > Legionella)
Derived from the reference map by orthology, which does not show that the pathway is active here.
Class: Pathway map

Carbon metabolism is the most basic aspect of life. This map presents an overall view of central carbon metabolism, where the number of carbons is shown for each compound denoted by a circle, excluding a cofactor (CoA, CoM, THF, or THMPT) that is replaced by an asterisk. The map contains carbon utilization pathways of glycolysis (map00010), pentose phosphate pathway (map00030), and citrate cycle (map00020), and six known carbon fixation pathways (map00710 and map00720) as well as some pathways of methane metabolism (map00680). The six carbon fixation pathways are: (1) reductive pentose phosphate cycle (Calvin cycle) in plants and cyanobacteria that perform oxygenic photosynthesis, (2) reductive citrate cycle in photosynthetic green sulfur bacteria and some chemolithoautotrophs, (3) 3-hydroxypropionate bi-cycle in photosynthetic green nonsulfur bacteria, two variants of 4-hydroxybutyrate pathways in Crenarchaeota called (4) hydroxypropionate-hydroxybutyrate cycle and (5) dicarboxylate-hydroxybutyrate cycle, and (6) reductive acetyl-CoA pathway in methanogenic bacteria.

Citrate cycle (TCA cycle, Krebs cycle) (module M00009, complete in this genome):
1) Acetyl-CoA + Oxaloacetate <=> Citrate. Citrate + CoA <=> Acetyl-CoA + H2O + Oxaloacetate (R00351, EC 2.3.3.1, 2.3.3.5). Catalysed by citrate synthase: gltA (LMI_1813); 2-methylcitrate synthase: prpC (LMI_1511).
2) Citrate => Isocitrate. Citrate <=> cis-Aconitate + H2O (R01325, EC 4.2.1.3). Catalysed by aconitate hydratase A / 2-methylisocitrate dehydratase: LMI_1562, acn (LMI_1871). Then: Isocitrate <=> cis-Aconitate + H2O (R01900, EC 4.2.1.3). Catalysed by aconitate hydratase A / 2-methylisocitrate dehydratase: LMI_1562, acn. Alternatively: Citrate <=> Isocitrate (R01324, EC 4.2.1.3). Catalysed by aconitate hydratase A / 2-methylisocitrate dehydratase: LMI_1562, acn.
3) Isocitrate => 2-Oxoglutarate. Isocitrate + NADP+ <=> Oxalosuccinate + NADPH + H+ (R01899, EC 1.1.1.42). Catalysed by isocitrate dehydrogenase: icd (LMI_2069). Then: Oxalosuccinate <=> 2-Oxoglutarate + CO2 (R00268, EC 1.1.1.42). Catalysed by isocitrate dehydrogenase: icd. Alternatively: Isocitrate + NADP+ <=> 2-Oxoglutarate + CO2 + NADPH + H+ (R00267, EC 1.1.1.42). Catalysed by isocitrate dehydrogenase: icd.
4) 2-Oxoglutarate + Enzyme N6-(lipoyl)lysine => [Dihydrolipoyllysine-residue succinyltransferase] S-succinyldihydrolipoyllysine. 2-Oxoglutarate + Thiamin diphosphate <=> 3-Carboxy-1-hydroxypropyl-ThPP + CO2 (R00621, EC 1.2.4.2). Catalysed by 2-oxoglutarate dehydrogenase E1 component: sucA (LMI_0284). Then: 3-Carboxy-1-hydroxypropyl-ThPP + Enzyme N6-(lipoyl)lysine <=> [Dihydrolipoyllysine-residue succinyltransferase] S-succinyldihydrolipoyllysine + Thiamin diphosphate (R03316, EC 1.2.4.2). Catalysed by 2-oxoglutarate dehydrogenase E1 component: sucA. Alternatively: 2-Oxoglutarate + Enzyme N6-(lipoyl)lysine <=> [Dihydrolipoyllysine-residue succinyltransferase] S-succinyldihydrolipoyllysine + CO2 (R01700, EC 1.2.4.2). Catalysed by 2-oxoglutarate dehydrogenase E1 component: sucA.
5) [Dihydrolipoyllysine-residue succinyltransferase] S-succinyldihydrolipoyllysine => Succinyl-CoA + Enzyme N6-(dihydrolipoyl)lysine. Succinyl-CoA + Enzyme N6-(dihydrolipoyl)lysine <=> CoA + [Dihydrolipoyllysine-residue succinyltransferase] S-succinyldihydrolipoyllysine (R02570, EC 2.3.1.61). Catalysed by 2-oxoglutarate dehydrogenase E2 component (dihydrolipoamide succinyltransferase): sucB (LMI_0285).
6) Enzyme N6-(dihydrolipoyl)lysine => Enzyme N6-(lipoyl)lysine. Enzyme N6-(dihydrolipoyl)lysine + NAD+ <=> Enzyme N6-(lipoyl)lysine + NADH + H+ (R07618, EC 1.8.1.4). Catalysed by dihydrolipoyl dehydrogenase: lpdA (LMI_1824).
- Alternative to steps 4-5: 2-Oxoglutarate <=> Succinyl-CoA. 2 Reduced ferredoxin + Succinyl-CoA + CO2 + 2 H+ <=> 2 Oxidized ferredoxin + 2-Oxoglutarate + CoA (R01197, EC 1.2.7.11, 1.2.7.3). Catalysed by 2-oxoglutarate/2-oxoacid ferredoxin oxidoreductase subunit alpha: porA (LMI_1212); 2-oxoglutarate/2-oxoacid ferredoxin oxidoreductase subunit beta: LMI_1213.
7) Succinyl-CoA <=> Succinate. ATP + Succinate + CoA <=> ADP + Orthophosphate + Succinyl-CoA (R00405, EC 6.2.1.5). Catalysed by succinyl-CoA synthetase alpha subunit: sucD (LMI_0287); succinyl-CoA synthetase beta subunit: sucC (LMI_0286).
8) Succinate <=> Fumarate. Quinone + Succinate <=> Hydroquinone + Fumarate (R02164, EC 1.3.5.1). Catalysed by succinate dehydrogenase flavoprotein subunit: sdhA (LMI_0282); succinate dehydrogenase iron-sulfur subunit: sdhB (LMI_0283); succinate dehydrogenase cytochrome b subunit: sdhC (LMI_0280); succinate dehydrogenase membrane anchor subunit: sdhD (LMI_0281).
9) Fumarate <=> (S)-Malate. (S)-Malate <=> Fumarate + H2O (R01082, EC 4.2.1.2). Catalysed by fumarate hydratase, class II: fumC (LMI_3018), fumC (LMI_3140).
10) (S)-Malate <=> Oxaloacetate. (S)-Malate + NAD+ <=> Oxaloacetate + NADH + H+ (R00342, EC 1.1.1.37). Catalysed by malate dehydrogenase: mdh (LMI_0793).

Glycolysis, core module involving three-carbon compounds (module M00002, complete in this genome):
1) Glycerone phosphate <=> D-Glyceraldehyde 3-phosphate. D-Glyceraldehyde 3-phosphate <=> Glycerone phosphate (R01015, EC 5.3.1.1). Catalysed by triosephosphate isomerase (TIM): tpi (LMI_0231).
2) D-Glyceraldehyde 3-phosphate <=> 3-Phospho-D-glyceroyl phosphate. D-Glyceraldehyde 3-phosphate + Orthophosphate + NAD+ <=> 3-Phospho-D-glyceroyl phosphate + NADH + H+ (R01061, EC 1.2.1.12). Catalysed by glyceraldehyde 3-phosphate dehydrogenase (phosphorylating): epd (LMI_2985).
3) 3-Phospho-D-glyceroyl phosphate <=> 3-Phospho-D-glycerate. ATP + 3-Phospho-D-glycerate <=> ADP + 3-Phospho-D-glyceroyl phosphate (R01512, EC 2.7.2.3). Catalysed by phosphoglycerate kinase: pgk (LMI_2986).
4) 3-Phospho-D-glycerate <=> 2-Phospho-D-glycerate. 2-Phospho-D-glycerate <=> 3-Phospho-D-glycerate (R01518, EC 5.4.2.12). Catalysed by 2,3-bisphosphoglycerate-independent phosphoglycerate mutase: gpmI (LMI_0837).
5) 2-Phospho-D-glycerate <=> Phosphoenolpyruvate. 2-Phospho-D-glycerate <=> Phosphoenolpyruvate + H2O (R00658, EC 4.2.1.11). Catalysed by enolase 1/2/3: eno (LMI_2752).
6) Phosphoenolpyruvate => Pyruvate. ATP + Pyruvate <=> ADP + Phosphoenolpyruvate (R00200, EC 2.7.1.40). Catalysed by pyruvate kinase: pykA (LMI_2987).

Pentose phosphate pathway, non-oxidative phase, fructose-6P => ribose-5P (module M00007, complete in this genome):
1) D-Fructose 6-phosphate + D-Glyceraldehyde 3-phosphate <=> D-Erythrose 4-phosphate + D-Xylulose 5-phosphate (R01067, EC 2.2.1.1). Catalysed by transketolase: tktA (LMI_2984).
2) D-Erythrose 4-phosphate + D-Fructose 6-phosphate <=> Sedoheptulose 7-phosphate + D-Glyceraldehyde 3-phosphate. Sedoheptulose 7-phosphate + D-Glyceraldehyde 3-phosphate <=> D-Erythrose 4-phosphate + D-Fructose 6-phosphate (R08575, EC 2.2.1.2). Catalysed by transaldolase: tal (LMI_3023).
3) Sedoheptulose 7-phosphate + D-Glyceraldehyde 3-phosphate <=> D-Ribose 5-phosphate + D-Xylulose 5-phosphate (R01641, EC 2.2.1.1). Catalysed by transketolase: tktA.
4) D-Xylulose 5-phosphate <=> D-Ribulose 5-phosphate. D-Ribulose 5-phosphate <=> D-Xylulose 5-phosphate (R01529, EC 5.1.3.1). Catalysed by ribulose-phosphate 3-epimerase: rpe (LMI_2153).
5) D-Ribulose 5-phosphate <=> D-Ribose 5-phosphate. D-Ribose 5-phosphate <=> D-Ribulose 5-phosphate (R01056, EC 5.3.1.6). Catalysed by ribose 5-phosphate isomerase A: rpiA (LMI_3038); ribose 5-phosphate isomerase B: LMI_0870.

Methylcitrate cycle (module M00982, complete in this genome):
1) Oxaloacetate + Propanoyl-CoA <=> 2-Methylcitrate. 2-Methylcitrate + CoA <=> Propanoyl-CoA + Oxaloacetate + H2O (R00931, EC 2.3.3.5). Catalysed by 2-methylcitrate synthase: prpC.
2) 2-Methylcitrate => 2-Methyl-trans-aconitate. Reaction R11263. No gene is listed for this step.
3) 2-Methyl-trans-aconitate => (Z)-But-2-ene-1,2,3-tricarboxylate. Reaction R11264. No gene is listed for this step.
- Alternative to steps 2-3: 2-Methylcitrate => (Z)-But-2-ene-1,2,3-tricarboxylate. 2-Methylcitrate <=> (Z)-But-2-ene-1,2,3-tricarboxylate + H2O (R04424, EC 4.2.1.79). Catalysed by 2-methylcitrate dehydratase: prpD (LMI_1512).
4) (Z)-But-2-ene-1,2,3-tricarboxylate <=> (2S,3R)-3-Hydroxybutane-1,2,3-tricarboxylate. (2S,3R)-3-Hydroxybutane-1,2,3-tricarboxylate <=> (Z)-But-2-ene-1,2,3-tricarboxylate + H2O (R04425, EC 4.2.1.99). Catalysed by aconitate hydratase A / 2-methylisocitrate dehydratase: LMI_1562, acn.
5) (2S,3R)-3-Hydroxybutane-1,2,3-tricarboxylate <=> Succinate. (2S,3R)-3-Hydroxybutane-1,2,3-tricarboxylate <=> Pyruvate + Succinate (R00409, EC 4.1.3.30). Catalysed by isocitrate/methylisocitrate lyase: aceA (LMI_1712); methylisocitrate lyase: prpB (LMI_1510).
6) Succinate <=> Fumarate. Reaction R02164 (sdhA, sdhB, sdhC, sdhD), as in step 8 of module M00009.
7) Fumarate <=> (S)-Malate. Reaction R01082 (fumC), as in step 9 of module M00009.
8) (S)-Malate <=> Oxaloacetate. Reaction R00342 (mdh), as in step 10 of module M00009.

Glyoxylate cycle (module M00012, complete in this genome):
1) Acetyl-CoA + Oxaloacetate <=> Citrate. Reaction R00351 (gltA, prpC), as in step 1 of module M00009.
2) Citrate => cis-Aconitate. Reaction R01325 (LMI_1562, acn), as in step 2 of module M00009.
3) cis-Aconitate => Isocitrate. Reaction R01900 (LMI_1562, acn), as in step 2 of module M00009.
4) Isocitrate => Glyoxylate. Isocitrate <=> Succinate + Glyoxylate (R00479, EC 4.1.3.1). Catalysed by isocitrate/methylisocitrate lyase: aceA.
5) Acetyl-CoA + Glyoxylate <=> (S)-Malate. (S)-Malate + CoA <=> Acetyl-CoA + H2O + Glyoxylate (R00472, EC 2.3.3.9). Catalysed by malate synthase: mls (LMI_1713).
6) (S)-Malate <=> Oxaloacetate. Reaction R00342 (mdh), as in step 10 of module M00009.

Glycine cleavage system (module M00621, complete in this genome):
1) Glycine + Lipoylprotein <=> [Protein]-S8-aminomethyldihydrolipoyllysine + CO2 (R03425, EC 1.4.4.2). Catalysed by glycine cleavage system P protein (glycine dehydrogenase) subunit 1: gcvPA (LMI_2998); glycine cleavage system P protein (glycine dehydrogenase) subunit 2: gcvPB (LMI_3000).
2) [Protein]-S8-aminomethyldihydrolipoyllysine + Tetrahydrofolate <=> Dihydrolipoylprotein + 5,10-Methylenetetrahydrofolate + Ammonia (R04125, EC 2.1.2.10). Catalysed by glycine cleavage system T protein (aminomethyltransferase): gcvT (LMI_2996).
3) Dihydrolipoylprotein => Lipoylprotein. Dihydrolipoylprotein + NAD+ <=> Lipoylprotein + NADH + H+ (R03815, EC 1.8.1.4). Catalysed by dihydrolipoyl dehydrogenase: lpdA.
4) From the substrate of step 2: Glycine + Tetrahydrofolate => Ammonia + 5,10-Methylenetetrahydrofolate. Glycine + Tetrahydrofolate + NAD+ <=> 5,10-Methylenetetrahydrofolate + Ammonia + CO2 + NADH + H+ (R01221, EC 1.4.1.27). Catalysed by glycine cleavage system P protein (glycine dehydrogenase) subunit 1: gcvPA; glycine cleavage system P protein (glycine dehydrogenase) subunit 2: gcvPB; dihydrolipoyl dehydrogenase: lpdA; glycine cleavage system T protein (aminomethyltransferase): gcvT; glycine cleavage system H protein: gcvH (LMI_2997).

Phosphate acetyltransferase-acetate kinase pathway, acetyl-CoA => acetate (module M00579, complete in this genome):
1) Acetyl-CoA <=> Acetyl phosphate. Acetyl-CoA + Orthophosphate <=> CoA + Acetyl phosphate (R00230, EC 2.3.1.8). Catalysed by phosphate acetyltransferase: LMI_2295; phosphate acetyltransferase: pta (LMI_1506).
2) Acetyl phosphate <=> Acetate. ATP + Acetate <=> ADP + Acetyl phosphate (R00315, EC 2.7.2.1). Catalysed by acetate kinase: ackA (LMI_1505).

Reductive pentose phosphate cycle (Calvin cycle) (module M00165, partly present):
1) CO2 + D-Ribulose 1,5-bisphosphate => 3-Phospho-D-glycerate. D-Ribulose 1,5-bisphosphate + CO2 + H2O <=> 2 3-Phospho-D-glycerate (R00024, EC 4.1.1.39). Catalysed by ribulose-bisphosphate carboxylase large chain: LMI_0615.
2) 3-Phospho-D-glycerate <=> 3-Phospho-D-glyceroyl phosphate. Reaction R01512 (pgk), as in step 3 of module M00002.
3) 3-Phospho-D-glyceroyl phosphate <=> D-Glyceraldehyde 3-phosphate. Reaction R01061 (epd), as in step 2 of module M00002.
4) D-Glyceraldehyde 3-phosphate <=> Glycerone phosphate. Reaction R01015 (tpi), as in step 1 of module M00002.
5) D-Glyceraldehyde 3-phosphate + Glycerone phosphate <=> D-Fructose 1,6-bisphosphate. D-Fructose 1,6-bisphosphate <=> Glycerone phosphate + D-Glyceraldehyde 3-phosphate (R01068, EC 4.1.2.13). Catalysed by fructose-bisphosphate aldolase, class I: aldob (LMI_0813).
6) D-Fructose 1,6-bisphosphate => D-Fructose 6-phosphate. Reaction R00762. No gene is listed for this step.
7) D-Fructose 6-phosphate + D-Glyceraldehyde 3-phosphate <=> D-Erythrose 4-phosphate + D-Xylulose 5-phosphate. Reaction R01067 (tktA), as in step 1 of module M00007.
8) D-Erythrose 4-phosphate + Glycerone phosphate => Sedoheptulose 1,7-bisphosphate. Sedoheptulose 1,7-bisphosphate <=> Glycerone phosphate + D-Erythrose 4-phosphate (R01829, EC 4.1.2.13). Catalysed by fructose-bisphosphate aldolase, class I: aldob.
9) From the product of step 7: D-Erythrose 4-phosphate + D-Fructose 6-phosphate <=> Sedoheptulose 7-phosphate + D-Glyceraldehyde 3-phosphate. Reaction R08575 (tal), as in step 2 of module M00007.
10) From the product of step 8: Sedoheptulose 1,7-bisphosphate => Sedoheptulose 7-phosphate. Reaction R01845. No gene is listed for this step.
11) Sedoheptulose 7-phosphate + D-Glyceraldehyde 3-phosphate <=> D-Ribose 5-phosphate + D-Xylulose 5-phosphate. Reaction R01641 (tktA), as in step 3 of module M00007.
12) D-Ribose 5-phosphate <=> D-Ribulose 5-phosphate. Reaction R01056 (rpiA, LMI_0870), as in step 5 of module M00007.
13) From the product of step 11: D-Xylulose 5-phosphate <=> D-Ribulose 5-phosphate. Reaction R01529 (rpe), as in step 4 of module M00007.
14) D-Ribulose 5-phosphate => D-Ribulose 1,5-bisphosphate. Reaction R01523. No gene is listed for this step.

Glycolysis (Embden-Meyerhof pathway), glucose => pyruvate (module M00001, partly present):
1) alpha-D-Glucose => alpha-D-Glucose 6-phosphate. Reaction R01786 or R02189 or R09085. No gene is listed for this step.
2) alpha-D-Glucose 6-phosphate <=> D-Fructose 6-phosphate (R13199, EC 5.3.1.9). Catalysed by glucose-6-phosphate isomerase: pgi (LMI_2118).
3) D-Fructose 6-phosphate => D-Fructose 1,6-bisphosphate. ATP + D-Fructose 6-phosphate <=> ADP + D-Fructose 1,6-bisphosphate (R00756, EC 2.7.1.11). Catalysed by ATP-dependent phosphofructokinase / diphosphate-dependent phosphofructokinase: LMI_2413.
4) D-Fructose 1,6-bisphosphate <=> Glycerone phosphate + D-Glyceraldehyde 3-phosphate. Reaction R01068 (aldob), as in step 5 of module M00165.
5) Glycerone phosphate <=> D-Glyceraldehyde 3-phosphate. Reaction R01015 (tpi), as in step 1 of module M00002.
6) D-Glyceraldehyde 3-phosphate <=> 3-Phospho-D-glyceroyl phosphate. Reaction R01061 (epd), as in step 2 of module M00002.
7) 3-Phospho-D-glyceroyl phosphate <=> 3-Phospho-D-glycerate. Reaction R01512 (pgk), as in step 3 of module M00002.
8) 3-Phospho-D-glycerate <=> 2-Phospho-D-glycerate. Reaction R01518 (gpmI), as in step 4 of module M00002.
9) 2-Phospho-D-glycerate <=> Phosphoenolpyruvate. Reaction R00658 (eno), as in step 5 of module M00002.
10) Phosphoenolpyruvate => Pyruvate. Reaction R00200 (pykA), as in step 6 of module M00002.

Reductive citrate cycle (Arnon-Buchanan cycle) (module M00173, partly present):
1) Acetyl-CoA <=> Pyruvate. 2 Reduced ferredoxin + Acetyl-CoA + CO2 + 2 H+ <=> 2 Oxidized ferredoxin + Pyruvate + CoA (R01196, EC 1.2.7.11). Catalysed by 2-oxoglutarate/2-oxoacid ferredoxin oxidoreductase subunit alpha: porA; 2-oxoglutarate/2-oxoacid ferredoxin oxidoreductase subunit beta: LMI_1213.
2) Pyruvate => Phosphoenolpyruvate. ATP + Pyruvate + H2O <=> AMP + Phosphoenolpyruvate + Orthophosphate (R00199, EC 2.7.9.2). Catalysed by pyruvate, water dikinase: ppsA (LMI_2079).
3) Phosphoenolpyruvate => Oxaloacetate. Reaction R00345. No gene is listed for this step.
- Alternative to steps 2-3: Pyruvate => Oxaloacetate. ATP + Pyruvate + HCO3- <=> ADP + Orthophosphate + Oxaloacetate (R00344, EC 6.4.1.1). Catalysed by pyruvate carboxylase subunit A: accC (LMI_0266); pyruvate carboxylase subunit B: pycB (LMI_0806).
4) Oxaloacetate <=> (S)-Malate. Reaction R00342 (mdh), as in step 10 of module M00009.
5) (S)-Malate <=> Fumarate. Reaction R01082 (fumC), as in step 9 of module M00009.
6) Fumarate <=> Succinate. Reaction R02164 (sdhA, sdhB, sdhC, sdhD), as in step 8 of module M00009.
7) Succinate <=> Succinyl-CoA. Reaction R00405 (sucD, sucC), as in step 7 of module M00009.
8) Succinyl-CoA <=> 2-Oxoglutarate. Reaction R01197 (porA, LMI_1213), as in the alternative to steps 4-5 of module M00009.
9) 2-Oxoglutarate <=> Isocitrate. Reaction R00267 (icd), as in step 3 of module M00009.
10) Isocitrate => cis-Aconitate. Reaction R01900 (LMI_1562, acn), as in step 2 of module M00009.
11) cis-Aconitate => Citrate. Reaction R01325 (LMI_1562, acn), as in step 2 of module M00009.
12) Citrate => (3S)-Citryl-CoA. Reaction R01322. No gene is listed for this step.
13) (3S)-Citryl-CoA => Oxaloacetate + Acetyl-CoA. Reaction R00354. No gene is listed for this step.

Further reactions:
- Acetyl-CoA => Malonyl-CoA. ATP + Acetyl-CoA + HCO3- <=> ADP + Orthophosphate + Malonyl-CoA (R00742, EC 6.4.1.2). Catalysed by acetyl-CoA carboxylase, biotin carboxylase subunit: accC (LMI_0803); acetyl-CoA carboxylase carboxyl transferase subunit alpha: accA (LMI_2110); acetyl-CoA carboxylase carboxyl transferase subunit beta: accD (LMI_1541); acetyl-CoA carboxylase biotin carboxyl carrier protein: accB (LMI_0804).
- 3-Hydroxypropionyl-CoA => Propenoyl-CoA. 3-Hydroxypropionyl-CoA <=> Propenoyl-CoA + H2O (R03045, EC 4.2.1.17). Catalysed by 3-hydroxyacyl-CoA dehydrogenase / enoyl-CoA hydratase / 3-hydroxybutyryl-CoA epimerase: LMI_1447.
- Crotonoyl-CoA <=> (S)-3-Hydroxybutanoyl-CoA. (S)-3-Hydroxybutanoyl-CoA <=> Crotonoyl-CoA + H2O (R03026, EC 4.2.1.150, 4.2.1.17). Catalysed by short-chain-enoyl-CoA hydratase: crt (LMI_2022); 3-hydroxyacyl-CoA dehydrogenase / enoyl-CoA hydratase / 3-hydroxybutyryl-CoA epimerase: LMI_1447.
- (S)-3-Hydroxybutanoyl-CoA <=> Acetoacetyl-CoA. (S)-3-Hydroxybutanoyl-CoA + NAD+ <=> Acetoacetyl-CoA + NADH + H+ (R01975, EC 1.1.1.35). Catalysed by 3-hydroxyacyl-CoA dehydrogenase / enoyl-CoA hydratase / 3-hydroxybutyryl-CoA epimerase: LMI_1447; 3-hydroxyacyl-CoA dehydrogenase: LMI_1554.
- Acetoacetyl-CoA <=> Acetyl-CoA. 2 Acetyl-CoA <=> CoA + Acetoacetyl-CoA (R00238, EC 2.3.1.9). Catalysed by acetyl-CoA C-acetyltransferase: thlA (LMI_0966), LMI_1006, LMI_1446, thlA (LMI_1621).
- Acetoacetyl-CoA <=> (R)-3-Hydroxybutanoyl-CoA. (R)-3-Hydroxybutanoyl-CoA + NADP+ <=> Acetoacetyl-CoA + NADPH + H+ (R01977, EC 1.1.1.36). Catalysed by acetoacetyl-CoA reductase: phbB (LMI_0307), phbB (LMI_0308).
- D-Ribulose 1,5-bisphosphate => 2-Phosphoglycolate + 3-Phospho-D-glycerate. D-Ribulose 1,5-bisphosphate + Oxygen <=> 3-Phospho-D-glycerate + 2-Phosphoglycolate (R03140, EC 4.1.1.39). Catalysed by ribulose-bisphosphate carboxylase large chain: LMI_0615.
- Hydrogen peroxide => Oxygen. 2 Hydrogen peroxide <=> Oxygen + 2 H2O (R00009, EC 1.11.1.6). Catalysed by catalase: katA (LMI_2265).
- Glycine => L-Serine. 5,10-Methylenetetrahydrofolate + Glycine + H2O <=> Tetrahydrofolate + L-Serine (R00945, EC 2.1.2.1). Catalysed by glycine hydroxymethyltransferase: glyA (LMI_2440).
- Hydroxypyruvate => D-Glycerate. D-Glycerate + NAD+ <=> Hydroxypyruvate + NADH + H+ (R01388, EC 1.1.1.29). Catalysed by glycerate dehydrogenase: LMI_2683.
- (S)-Malate <=> Pyruvate. (S)-Malate + NAD+ <=> Pyruvate + CO2 + NADH + H+ (R00214, EC 1.1.1.38). Catalysed by malate dehydrogenase (oxaloacetate-decarboxylating): malS (LMI_1354), sfcA (LMI_2782).
- Acetate => Acetyl-CoA. ATP + Acetate + CoA <=> AMP + Diphosphate + Acetyl-CoA (R00235, EC 6.2.1.1). Catalysed by acetyl-CoA synthetase: acsA (LMI_0139).
- 10-Formyltetrahydrofolate => 5,10-Methenyltetrahydrofolate. 5,10-Methenyltetrahydrofolate + H2O <=> 10-Formyltetrahydrofolate + H+ (R01655, EC 3.5.4.9). Catalysed by methylenetetrahydrofolate dehydrogenase (NADP+) / methenyltetrahydrofolate cyclohydrolase: folD (LMI_1854).
- 5,10-Methenyltetrahydrofolate => 5,10-Methylenetetrahydrofolate. 5,10-Methylenetetrahydrofolate + NADP+ <=> 5,10-Methenyltetrahydrofolate + NADPH (R01220, EC 1.5.1.5). Catalysed by methylenetetrahydrofolate dehydrogenase (NADP+) / methenyltetrahydrofolate cyclohydrolase: folD.
- 3-Oxopropanoate => Acetyl-CoA. 3-Oxopropanoate + CoA + NAD+ <=> Acetyl-CoA + CO2 + NADH + H+ (R00705, EC 1.2.1.18, 1.2.1.27). Catalysed by malonate-semialdehyde dehydrogenase (acetylating) / methylmalonate-semialdehyde dehydrogenase: ALDH6A (LMI_0141).
- 3-Oxopropanoate => Acetyl-CoA. 3-Oxopropanoate + CoA + NADP+ <=> Acetyl-CoA + CO2 + NADPH + H+ (R00706, EC 1.2.1.18). Catalysed by malonate-semialdehyde dehydrogenase (acetylating) / methylmalonate-semialdehyde dehydrogenase: ALDH6A.
- 2-Dehydro-3-deoxy-6-phospho-D-gluconate <=> D-Glyceraldehyde 3-phosphate + Pyruvate (R05605, EC 4.1.2.14). Catalysed by 2-dehydro-3-deoxyphosphogluconate aldolase / (4S)-4-hydroxy-2-oxoglutarate aldolase: LMI_1204.
- (S)-Malate <=> Pyruvate + CO2. (S)-Malate + NADP+ <=> Pyruvate + CO2 + NADPH + H+ (R00216, EC 1.1.1.40). Catalysed by malate dehydrogenase (oxaloacetate-decarboxylating)(NADP+): LMI_0393.
- 3-Phosphonooxypyruvate => O-Phospho-L-serine. O-Phospho-L-serine + 2-Oxoglutarate <=> 3-Phosphonooxypyruvate + L-Glutamate (R04173, EC 2.6.1.52). Catalysed by phosphoserine aminotransferase: serC (LMI_1811).
- O-Acetyl-L-serine + Hydrogen sulfide => L-Cysteine. O-Acetyl-L-serine + Hydrogen sulfide <=> L-Cysteine + Acetate (R00897, EC 2.5.1.47). Catalysed by cysteine synthase: LMI_3045.
- D-Ribose 5-phosphate <=> 5-Phospho-alpha-D-ribose 1-diphosphate. ATP + D-Ribose 5-phosphate <=> AMP + 5-Phospho-alpha-D-ribose 1-diphosphate (R01049, EC 2.7.6.1). Catalysed by ribose-phosphate pyrophosphokinase: prs (LMI_0299), LMI_1991.
- Pyruvate => Acetyl-CoA. Pyruvate + CoA + NAD+ <=> Acetyl-CoA + CO2 + NADH + H+ (R00209, EC 1.2.1.104). Catalysed by pyruvate dehydrogenase E1 component: aceE (LMI_1826); dihydrolipoyl dehydrogenase: lpdA; pyruvate dehydrogenase E2 component (dihydrolipoyllysine-residue acetyltransferase): aceF (LMI_1825).
- 2-Oxoglutarate => Succinyl-CoA. 2-Oxoglutarate + CoA + NAD+ <=> Succinyl-CoA + CO2 + NADH + H+ (R08549, EC 1.2.1.105). Catalysed by 2-oxoglutarate dehydrogenase E1 component: sucA; dihydrolipoyl dehydrogenase: lpdA; 2-oxoglutarate dehydrogenase E2 component (dihydrolipoamide succinyltransferase): sucB.
- alpha-D-Glucose 6-phosphate <=> beta-D-Fructose 6-phosphate (R02740, EC 5.3.1.9). Catalysed by glucose-6-phosphate isomerase: pgi.
- L-Serine => Ammonia + Pyruvate. L-Serine <=> Pyruvate + Ammonia (R00220, EC 4.3.1.17, 4.3.1.19). Catalysed by L-serine dehydratase: sdaA (LMI_2104); threonine dehydratase: LMI_1631.
- Formate => CO2. Formate + NAD+ <=> H+ + CO2 + NADH (R00519, EC 1.17.1.9). Catalysed by formate dehydrogenase: LMI_0274.
- Formaldehyde => Formate. S-Formylglutathione + H2O <=> Formate + Glutathione (R00527, EC 3.1.2.12). Catalysed by S-formylglutathione hydrolase: frmC (LMI_2557).
- Formaldehyde => Formate. S-(Hydroxymethyl)glutathione + NAD+ <=> S-Formylglutathione + NADH + H+ (R06983, EC 1.1.1.284). Catalysed by S-(hydroxymethyl)glutathione dehydrogenase / alcohol dehydrogenase: adhI (LMI_2558).

Modules complete in this genome:
- Citrate cycle, first carbon oxidation, oxaloacetate => 2-oxoglutarate (M00010)
- Citrate cycle, second carbon oxidation, 2-oxoglutarate => oxaloacetate (M00011)
- Glyoxylate cycle (M00012)
- Glycolysis, core module involving three-carbon compounds (M00002)
- PRPP biosynthesis, ribose-5P => PRPP (M00005)
- Pentose phosphate pathway, non-oxidative phase, fructose-6P => ribose-5P (M00007)
- Citrate cycle (TCA cycle, Krebs cycle) (M00009)
- Glycine cleavage system (M00621)
- Phosphate acetyltransferase-acetate kinase pathway, acetyl-CoA => acetate (M00579)
- Pyruvate oxidation, pyruvate => acetyl-CoA (M00307)
- Methylcitrate cycle (M00982)
